Sulfur metabolism in Luteipulveratus mongoliensis
Subsystem of KBase model GCF_001190945.1, a genome-scale metabolic model of Luteipulveratus mongoliensis. It holds 3 reactions and 2 genes.
The model file names no subsystems; reactions are grouped by the subsystem or pathway that their identifiers have in BiGG, VMH, KEGG or MetaCyc, so a group may be only a fragment of its pathway.

1. AMP,sulfite:thioredoxin-disulfide oxidoreductase(adenosine-5'-phosphosulfate-forming), EC 1.8.4.10
   APS + trdrd -> AMP + H+ + Sulfite + trdox  (cytosol)
   Genes: VV02_RS12275

2. adenosine 3',5'-bisphosphate,sulfite:oxidized-thioredoxin oxidoreductase (3'-phosphoadenosine-5'-phosphosulfate -forming), EC 1.8.4.8
   3-phosphoadenylylsulfate + trdrd -> Adenosine 3-5-bisphosphate + H+ + Sulfite + trdox  (cytosol)
   Genes: VV02_RS12275

3. FMNH2-dependent monooxygenase (methanesulfonate), EC 1.14.14.34
   O2 + FMNH2 + methanesulfonate -> H2O + FMN + Formaldehyde + H+ + Sulfite  (cytosol)
   Genes: VV02_RS09085